One subsystem of Model Exported from COBRA Toolbox (emilpaulitz/PCM), a genome-scale metabolic model of Arabidopsis thaliana: 3 reactions.

- H2O, water + 3-Cyano-L-alanine + 0.306794 prot_standard → L-Asparagine in the chloroplast. L-asparagine hydro-lyase (3-cyanoalanine-forming) (EC 3.5.5.4, 4.2.1.65), no gene assigned. Evidence and GPR from Uniprot or BRENDA
- Cysteine + Hydrogen cyanide + 0.306794 prot_standard → H+, proton + 3-Cyano-L-alanine + Hydrosulfide in the chloroplast. L-cysteine hydrogen-sulfide-lyase (adding HCN) (EC 4.4.1.9), no gene assigned. Evidence and GPR from Uniprot or BRENDA
- H+, proton + 3-Cyano-L-alanine + Hydrosulfide + 0.306794 prot_standard → Cysteine + Hydrogen cyanide in the chloroplast. L-cysteine hydrogen-sulfide-lyase (adding HCN) (reversible) (EC 4.4.1.9), no gene assigned. Evidence and GPR from Uniprot or BRENDA

Subsystem: MetaCyc:cyanide detoxification I